# Cardiolipin Biosynthesis CL(i-12:0/13:0/14:0/i-16:0) (SMP0227891)

Organism: Homo sapiens
Category: Metabolite Pathway / Metabolic

## Description
Cardiolipin (CL) is an important component of the inner mitochondrial membrane where it constitutes about 20% of the total lipid composition. It is essential for the optimal function of numerous enzymes that are involved in mitochondrial energy metabolism (Wikipedia). Cardiolipin biosynthesis occurs mainly in the mitochondria, but there also exists an alternative synthesis route for CDP-diacylglycerol that takes place in the endoplasmic reticulum. This second route may supplement this pathway. All membrane-localized enzymes are coloured dark green in the image. First, dihydroxyacetone phosphate (or glycerone phosphate) from glycolysis is used by the cytosolic enzyme glycerol-3-phosphate dehydrogenase [NAD(+)] to synthesize sn-glycerol 3-phosphate. Second, the mitochondrial outer membrane enzyme glycerol-3-phosphate acyltransferase esterifies an acyl-group to the sn-1 position of sn-glycerol 3-phosphate to form 1-acyl-sn-glycerol 3-phosphate (lysophosphatidic acid or LPA). Third, the enzyme 1-acyl-sn-glycerol-3-phosphate acyltransferase converts LPA into phosphatidic acid (PA or 1,2-diacyl-sn-glycerol 3-phosphate) by esterifying an acyl-group to the sn-2 position of the glycerol backbone. PA is then transferred to the inner mitochondrial membrane to continue cardiolipin synthesis. Fourth, magnesium-dependent phosphatidate cytidylyltransferase catalyzes the conversion of PA into CDP-diacylglycerol. Fifth, CDP-diacylglycerol--glycerol-3-phosphate 3-phosphatidyltransferase synthesizes phosphatidylglycerophosphate (PGP). Sixth, phosphatidylglycerophosphatase and protein-tyrosine phosphatase dephosphorylates PGP to form phosphatidylglycerol (PG). Last, cardiolipin synthase catalyzes the synthesis of cardiolipin by transferring a phosphatidyl group from a second CDP-diacylglycerol to PG. It requires a divalent metal cation cofactor.

## Reactions among these elements
1. Dihydroxyacetone phosphate + NADH => Glycerol 3-phosphate + NAD; catalyst: Glycerol-3-phosphate dehydrogenase [NAD(+)], cytoplasmic (GPD1)
2. Isododecanoyl-CoA + Glycerol 3-phosphate => Coenzyme A + LysoPA(i-12:0/0:0); catalyst: Glycerol-3-phosphate acyltransferase (GPAM)

## Proteins
Glycerol-3-phosphate dehydrogenase [NAD(+)], cytoplasmic (GPD1, P21695); 1-Acyl-sn-glycerol-3-phosphate acyltransferase epsilon (AGPAT5, Q9NUQ2); Phosphatidate cytidylyltransferase 2 (CDS2, O95674); CDP-diacylglycerol--glycerol-3-phosphate 3-phosphatidyltransferase, mitochondrial (PGS1, Q32NB8); Phosphatidylglycerophosphatase and protein-tyrosine phosphatase 1 (PTPMT1, Q8WUK0); Cardiolipin synthase (CRLS1, Q9UJA2); Glycerol-3-phosphate acyltransferase

## Genes in the diagram
GPAM

## Metabolites
Coenzyme A; Cytidine monophosphate; Cytidine triphosphate; Dihydroxyacetone phosphate; Glycerol 3-phosphate; Hydrogen Ion; Isododecanoyl-CoA; LysoPA(i-12:0/0:0); NAD; NADH; PG(16:0/16:0); Phosphate; Pyrophosphate; Tridecanoyl-CoA; Water

## References
PMID 16678169, PMID 21173190, PMID 22409430, PMID 16460752, PMID 24549054, PMID 7772607, PMID 14702039, PMID 17974005